allComparisonData (diCenzo-GC/Tn-Core): Glycolysis / Gluconeogenesis
Organism: an organism or community that the file does not name
14 reactions and 14 genes.
The model file names no subsystems; reactions are grouped by the subsystem or pathway that their identifiers have in BiGG, VMH, KEGG or MetaCyc, so a group may be only a fragment of its pathway.

reaction | equation | compartment | EC | gene rule | PMID
rxn00459_c0: 2-Phospho-D-glycerate hydro-lyase | 2-Phospho-D-glycerate <=> H2O + Phosphoenolpyruvate | cytosol | 4.2.1.11 | smc01028 | -
rxn00148_c0: ATP:pyruvate O2-phosphotransferase | ATP + Pyruvate <=> ADP + Phosphoenolpyruvate | cytosol | 2.7.1.40 | smc04005 | -
rxn00704_c0: alpha-D-Glucose 1-phosphate 1,6-phosphomutase | Glucose-1-phosphate <=> D-glucose-6-phosphate | cytosol | 5.4.2.2, 5.4.2.5 | smc03925 | -
rxn01977_c0: alpha-D-Glucose 6-phosphate ketol-isomerase | D-glucose-6-phosphate <=> beta-D-Glucose 6-phosphate | cytosol | 5.1.3.15, 5.3.1.9 | smc02163 | -
rxn02380_c0: beta-D-Glucose 6-phosphate ketol-isomerase | beta-D-Glucose 6-phosphate <=> D-fructose-6-phosphate | cytosol | 5.3.1.9 | smc02163 | -
rxn00175_c0: Acetate:CoA ligase (AMP-forming) | H+ + ATP + Acetate + CoA <=> Acetyl-CoA + PPi + AMP | cytosol | 6.2.1.1 | smc04095 | -
rxn01871_c0: acetyl-CoA:enzyme N6-(dihydrolipoyl)lysine S-acetyltransferase | Acetyl-CoA + Dihydrolipoamide <=> CoA + S-Acetyldihydrolipoamide | cytosol | 2.3.1.12 | smc01032 | -
rxn02342_c0: 2-(alpha-Hydroxyethyl)thiamine diphosphate:lipoamide | Lipoamide + 2-Hydroxyethyl-ThPP <=> TPP + S-Acetyldihydrolipoamide | cytosol | 1.2.4.1 | smc01031 and smc01030 | -
rxn00011_c0: pyruvate:thiamin diphosphate acetaldehydetransferase | H+ + Pyruvate + TPP => CO2 + 2-Hydroxyethyl-ThPP | cytosol | 1.2.4.1, 2.2.1.6, 4.1.1.1 | (smc01431 and smc01430) or (smc01031 and smc01030) | -
rxn01106_c0: 2-Phospho-D-glycerate 2,3-phosphomutase | 2-Phospho-D-glycerate <=> 3-Phosphoglycerate | cytosol | 5.4.2.1, 5.4.2.11, 5.4.2.12 | smc02838 | -
rxn01100_c0: ATP:3-phospho-D-glycerate 1-phosphotransferase | H+ + ATP + 3-Phosphoglycerate <=> ADP + 1,3-Bisphospho-D-glycerate | cytosol | 2.7.2.3 | smc03981 | -
rxn00782_c0: D-Glyceraldehyde-3-phosphate:NADP+ oxidoreductase(phosphorylating) | NADPH + 1,3-Bisphospho-D-glycerate => NADP + Phosphate + Glyceraldehyde3-phosphate | cytosol | 1.2.1.13, 1.2.1.59 | smc03979 | -
rxn00781_c0: D-Glyceraldehyde-3-phosphate:NAD+ oxidoreductase(phosphorylating) | NAD + Phosphate + Glyceraldehyde3-phosphate <=> NADH + 1,3-Bisphospho-D-glycerate | cytosol | 1.2.1.12, 1.2.1.59 | smc03979 | -
rxn00747_c0: D-Glyceraldehyde-3-phosphate ketol-isomerase | Glyceraldehyde3-phosphate <=> Glycerone-phosphate | cytosol | 5.3.1.1 | smc01023 | -

Genes: smc01028, smc03925, smc02163, smc03979, smc01431, smc01430, smc01031, smc01030, smc04095, smc01032, smc02838, smc04005, smc03981, smc01023